Pathway: Pentose and glucuronate interconversions - Geobacillus sp. Y412MC61
KEGG pathway gyc00040
Organism: Geobacillus sp. Y412MC61 (Prokaryotes > Bacteria > Bacilli > Geobacillus)
Projected from a reference pathway through KEGG orthologs, so not all of it need apply to this organism.
Class: Metabolism > Carbohydrate metabolism

Reactions:
UDP-glucose <=> UDP-glucuronate. UDP-glucose + H2O + 2 NAD+ <=> UDP-glucuronate + 2 NADH + 2 H+ (R00286, EC 1.1.1.22). Catalysed by UDPglucose 6-dehydrogenase: GYMC61_1642, GYMC61_3344.
D-Xylulose <=> D-Xylulose 5-phosphate. ATP + D-Xylulose <=> ADP + D-Xylulose 5-phosphate (R01639, EC 2.7.1.17). Catalysed by xylulokinase: GYMC61_2687.
D-Glucose 1-phosphate => UDP-glucose. UTP + D-Glucose 1-phosphate <=> Diphosphate + UDP-glucose (R00289, EC 2.7.7.9). Catalysed by UTP--glucose-1-phosphate uridylyltransferase: GYMC61_3361, GYMC61_3380.
D-Mannonate <=> 2-Dehydro-3-deoxy-D-gluconate. D-Mannonate <=> 2-Dehydro-3-deoxy-D-gluconate + H2O (R05606, EC 4.2.1.8). Catalysed by mannonate dehydratase: GYMC61_2699.
2,5-Dioxopentanoate => 2-Oxoglutarate. 2,5-Dioxopentanoate + NAD+ + H2O <=> 2-Oxoglutarate + NADH + H+ (R11768, EC 1.2.1.-). Catalysed by alpha-ketoglutaric semialdehyde dehydrogenase: GYMC61_1253.
D-Xylose <=> D-Xylulose (R01432, EC 5.3.1.5). Catalysed by xylose isomerase: GYMC61_2688.
D-Ribulose 5-phosphate <=> D-Xylulose 5-phosphate (R01529, EC 5.1.3.1). Catalysed by ribulose-phosphate 3-epimerase: GYMC61_1959.
D-Ribulose <=> D-Ribulose 5-phosphate. ATP + D-Ribulose <=> ADP + D-Ribulose 5-phosphate (R01526, EC 2.7.1.16). Catalysed by L-ribulokinase: GYMC61_2735.
L-Arabinose <=> L-Ribulose (R01761, EC 5.3.1.4). Catalysed by L-arabinose isomerase: GYMC61_2734.
L-Ribulose <=> L-Ribulose 5-phosphate. ATP + L-Ribulose <=> ADP + L-Ribulose 5-phosphate (R02439, EC 2.7.1.16). Catalysed by L-ribulokinase: GYMC61_2735.
L-Ribulose 5-phosphate <=> D-Xylulose 5-phosphate (R05850, EC 5.1.3.4). Catalysed by L-ribulose-5-phosphate 4-epimerase: GYMC61_2736.
